Fructose and mannose metabolism - Streptococcus equi subsp. zooepidemicus CY
KEGG pathway sequ00051
Organism: Streptococcus equi subsp. zooepidemicus CY (Prokaryotes > Bacteria > Bacilli > Streptococcus)
The steps and any description are KEGG's general ones. This genome's genes are matched to them by orthology.
Class: Metabolism > Carbohydrate metabolism

Reactions
D-Fructose 6-phosphate <=> D-Mannose 6-phosphate. D-Mannose 6-phosphate <=> D-Fructose 6-phosphate (R00772, EC 5.3.1.8). Catalysed by mannose-6-phosphate isomerase: Q426_07460.
D-Fructose => D-Fructose 6-phosphate. ATP + D-Fructose <=> ADP + D-Fructose 6-phosphate (R00760, EC 2.7.1.4). Catalysed by fructokinase: Q426_07465.
D-Fructose 6-phosphate => D-Fructose 1,6-bisphosphate. ATP + D-Fructose 6-phosphate <=> ADP + D-Fructose 1,6-bisphosphate (R00756, EC 2.7.1.11). Catalysed by 6-phosphofructokinase 1: Q426_04760.
D-Fructose 1,6-bisphosphate <=> D-Glyceraldehyde 3-phosphate. D-Fructose 1,6-bisphosphate <=> Glycerone phosphate + D-Glyceraldehyde 3-phosphate (R01068, EC 4.1.2.13). Catalysed by fructose-bisphosphate aldolase, class II: Q426_00075.
D-Glyceraldehyde 3-phosphate <=> Glycerone phosphate (R01015, EC 5.3.1.1). Catalysed by triosephosphate isomerase (TIM): Q426_02520.
D-Fructose 1-phosphate <=> Glycerone phosphate + D-Glyceraldehyde (R02568, EC 4.1.2.13). Catalysed by fructose-bisphosphate aldolase, class II: Q426_00075.
D-Fructose 1-phosphate => D-Fructose 1,6-bisphosphate. ATP + D-Fructose 1-phosphate <=> ADP + D-Fructose 1,6-bisphosphate (R13203, EC 2.7.1.56). Catalysed by 1-phosphofructokinase: Q426_03560.
D-Fructose => D-Fructose 1-phosphate. Protein N(pi)-phospho-L-histidine + D-Fructose <=> Protein histidine + D-Fructose 1-phosphate (R03232, EC 2.7.1.202). Catalysed by fructose PTS system EIIBC or EIIC component: Q426_03565.
D-Mannose => D-Mannose 6-phosphate. Protein N(pi)-phospho-L-histidine + D-Mannose <=> Protein histidine + D-Mannose 6-phosphate (R02630, EC 2.7.1.191). Catalysed by mannose PTS system EIIA component: Q426_03130, Q426_05425; mannose PTS system EIIAB component: Q426_07180; mannose PTS system EIIC component: Q426_07185, Q426_03140, Q426_05435; mannose PTS system EIID component: Q426_07190, Q426_03145, Q426_05430.
D-Sorbitol => Sorbitol 6-phosphate. Protein N(pi)-phospho-L-histidine + D-Sorbitol <=> Protein histidine + Sorbitol 6-phosphate (R05820, EC 2.7.1.198). Catalysed by glucitol/sorbitol PTS system EIIB component: srlE (Q426_08235); glucitol/sorbitol PTS system EIIC component: srlA (Q426_08240).
Sorbitol 6-phosphate <=> D-Fructose 6-phosphate. Sorbitol 6-phosphate + NAD+ <=> D-Fructose 6-phosphate + NADH + H+ (R07133, EC 1.1.1.140). Catalysed by sorbitol-6-phosphate 2-dehydrogenase: Q426_08255.
